AGORA 1.03 Desulfovibrio sp. 3_1_syn3: Nucleotide salvage pathway
Organism: Desulfovibrio sp. 3_1_syn3
3 reactions and 3 genes.

- Guanine + 5-Phospho-alpha-D-ribose 1-diphosphate -> GMP + Diphosphate in the cytosol. Guanine Phosphoribosyltransferase (EC 2.4.2.22, 2.4.2.7, 2.4.2.8), encoded by 457398.5.peg.1482.
- Hypoxanthine + 5-Phospho-alpha-D-ribose 1-diphosphate -> IMP + Diphosphate in the cytosol. Hypoxanthine Phosphoribosyltransferase (Hypoxanthine) (EC 2.4.2.8), encoded by 457398.5.peg.1482.
- 5-Phospho-alpha-D-ribose 1-diphosphate + uracil -> Diphosphate + UMP in the cytosol. uracil phosphoribosyltransferase (EC 2.4.2.9), encoded by 457398.5.peg.1616 or (457398.5.peg.1616 and 457398.5.peg.1680).